2-Oxocarboxylic acid metabolism - Acidaminococcus fermentans
KEGG pathway afn01210
Organism: Acidaminococcus fermentans (Prokaryotes > Bacteria > other Bacillota > Acidaminococcus)
Projected from a reference pathway through KEGG orthologs, so not all of it need apply to this organism.
Class: Pathway map

Valine/isoleucine biosynthesis, pyruvate => valine / 2-oxobutanoate => isoleucine (module M00019, complete in this genome)
1. Pyruvate => (S)-2-Acetolactate. (S)-2-Acetolactate + CO2 <=> 2 Pyruvate (R00226, EC 2.2.1.6). Catalysed by acetolactate synthase I/II/III large subunit: Acfer_0157, Acfer_0161; acetolactate synthase I/III small subunit: Acfer_0156, Acfer_0162.
2. (S)-2-Acetolactate <=> 3-Hydroxy-3-methyl-2-oxobutanoic acid (R05071, EC 1.1.1.86). Catalysed by ketol-acid reductoisomerase: Acfer_0158.
3. 3-Hydroxy-3-methyl-2-oxobutanoic acid => (R)-2,3-Dihydroxy-3-methylbutanoate. (R)-2,3-Dihydroxy-3-methylbutanoate + NADP+ <=> 3-Hydroxy-3-methyl-2-oxobutanoic acid + NADPH + H+ (R04440, EC 1.1.1.86). Catalysed by ketol-acid reductoisomerase: Acfer_0158.
* Alternative to steps 2-3: (S)-2-Acetolactate => (R)-2,3-Dihydroxy-3-methylbutanoate. (R)-2,3-Dihydroxy-3-methylbutanoate + NADP+ <=> (S)-2-Acetolactate + NADPH + H+ (R04439, EC 1.1.1.86). Catalysed by ketol-acid reductoisomerase: Acfer_0158.
4. (R)-2,3-Dihydroxy-3-methylbutanoate => 3-Methyl-2-oxobutanoic acid. (R)-2,3-Dihydroxy-3-methylbutanoate <=> 3-Methyl-2-oxobutanoic acid + H2O (R04441, EC 4.2.1.9). Catalysed by dihydroxy-acid dehydratase: Acfer_0078, Acfer_1425.
5. 3-Methyl-2-oxobutanoic acid <=> L-Valine. L-Valine + 2-Oxoglutarate <=> 3-Methyl-2-oxobutanoic acid + L-Glutamate (R01214, EC 2.6.1.42). Catalysed by branched-chain amino acid aminotransferase: Acfer_1385.
6. New starting compound: 2-Oxobutanoate => (S)-2-Aceto-2-hydroxybutanoate. Pyruvate + 2-Oxobutanoate <=> (S)-2-Aceto-2-hydroxybutanoate + CO2 (R08648, EC 2.2.1.6). Catalysed by acetolactate synthase I/II/III large subunit: Acfer_0157, Acfer_0161; acetolactate synthase I/III small subunit: Acfer_0156, Acfer_0162.
7. (S)-2-Aceto-2-hydroxybutanoate <=> (R)-3-Hydroxy-3-methyl-2-oxopentanoate (R05069, EC 1.1.1.86). Catalysed by ketol-acid reductoisomerase: Acfer_0158.
8. (R)-3-Hydroxy-3-methyl-2-oxopentanoate => (R)-2,3-Dihydroxy-3-methylpentanoate. (R)-2,3-Dihydroxy-3-methylpentanoate + NADP+ <=> (R)-3-Hydroxy-3-methyl-2-oxopentanoate + NADPH + H+ (R05068, EC 1.1.1.86). Catalysed by ketol-acid reductoisomerase: Acfer_0158.
9. (R)-2,3-Dihydroxy-3-methylpentanoate => (S)-3-Methyl-2-oxopentanoic acid. (R)-2,3-Dihydroxy-3-methylpentanoate <=> (S)-3-Methyl-2-oxopentanoic acid + H2O (R05070, EC 4.2.1.9). Catalysed by dihydroxy-acid dehydratase: Acfer_0078, Acfer_1425.
10. (S)-3-Methyl-2-oxopentanoic acid <=> L-Isoleucine. L-Isoleucine + 2-Oxoglutarate <=> (S)-3-Methyl-2-oxopentanoic acid + L-Glutamate (R02199, EC 2.6.1.42). Catalysed by branched-chain amino acid aminotransferase: Acfer_1385.

Leucine biosynthesis, 2-oxoisovalerate => 2-oxoisocaproate (module M00432, complete in this genome)
1. 3-Methyl-2-oxobutanoic acid + Acetyl-CoA => alpha-Isopropylmalate. alpha-Isopropylmalate + CoA <=> Acetyl-CoA + 3-Methyl-2-oxobutanoic acid + H2O (R01213, EC 2.3.3.13). Catalysed by 2-isopropylmalate synthase: Acfer_1341.
2. alpha-Isopropylmalate => (2R,3S)-3-Isopropylmalate. alpha-Isopropylmalate <=> 2-Isopropylmaleate + H2O (R03968, EC 4.2.1.33). Catalysed by 3-isopropylmalate/(R)-2-methylmalate dehydratase large subunit: Acfer_0152; 3-isopropylmalate/(R)-2-methylmalate dehydratase small subunit: Acfer_0153. Then: (2R,3S)-3-Isopropylmalate <=> 2-Isopropylmaleate + H2O (R04001, EC 4.2.1.33). Catalysed by 3-isopropylmalate/(R)-2-methylmalate dehydratase large subunit: Acfer_0152; 3-isopropylmalate/(R)-2-methylmalate dehydratase small subunit: Acfer_0153.
3. (2R,3S)-3-Isopropylmalate => 4-Methyl-2-oxopentanoate. (2R,3S)-3-Isopropylmalate + NAD+ <=> (2S)-2-Isopropyl-3-oxosuccinate + NADH + H+ (R04426, EC 1.1.1.85). Catalysed by 3-isopropylmalate dehydrogenase: Acfer_0154. Then: 4-Methyl-2-oxopentanoate + CO2 <=> (2S)-2-Isopropyl-3-oxosuccinate (R01652). Non-enzymatic.

Citrate cycle, first carbon oxidation, oxaloacetate => 2-oxoglutarate (module M00010, partly present)
1. Oxaloacetate + Acetyl-CoA => Citrate. Reaction R00351. No gene is listed for this step.
2. Citrate => Isocitrate. Citrate <=> cis-Aconitate + H2O (R01325, EC 4.2.1.3). Catalysed by aconitate hydratase: Acfer_0096, Acfer_0631, Acfer_1971, Acfer_1973. Then: Isocitrate <=> cis-Aconitate + H2O (R01900, EC 4.2.1.3). Catalysed by aconitate hydratase: Acfer_0096, Acfer_0631, Acfer_1971, Acfer_1973. Alternatively: Citrate <=> Isocitrate (R01324, EC 4.2.1.3). Catalysed by aconitate hydratase: Acfer_0096, Acfer_0631, Acfer_1971, Acfer_1973.
3. Isocitrate => 2-Oxoglutarate. Isocitrate + NADP+ <=> Oxalosuccinate + NADPH + H+ (R01899, EC 1.1.1.42). Catalysed by isocitrate dehydrogenase: Acfer_0606. Then: Oxalosuccinate <=> 2-Oxoglutarate + CO2 (R00268, EC 1.1.1.42). Catalysed by isocitrate dehydrogenase: Acfer_0606. Alternatively: Isocitrate + NADP+ <=> 2-Oxoglutarate + CO2 + NADPH + H+ (R00267, EC 1.1.1.42). Catalysed by isocitrate dehydrogenase: Acfer_0606. Alternatively: Isocitrate + NAD+ <=> 2-Oxoglutarate + CO2 + NADH + H+ (R00709, EC 1.1.1.41). Catalysed by isocitrate dehydrogenase (NAD+): Acfer_1968.

Ornithine biosynthesis, glutamate => ornithine (module M00028, partly present)
1. L-Glutamate => N-Acetyl-L-glutamate. Reaction R00259. No gene is listed for this step.
2. N-Acetyl-L-glutamate => N-Acetyl-L-glutamate 5-phosphate. ATP + N-Acetyl-L-glutamate <=> ADP + N-Acetyl-L-glutamate 5-phosphate (R02649, EC 2.7.2.8). Catalysed by acetylglutamate kinase: Acfer_0595.
3. N-Acetyl-L-glutamate 5-phosphate => N-Acetyl-L-glutamate 5-semialdehyde. N-Acetyl-L-glutamate 5-semialdehyde + Orthophosphate + NADP+ <=> N-Acetyl-L-glutamate 5-phosphate + NADPH + H+ (R03443, EC 1.2.1.38). Catalysed by N-acetyl-gamma-glutamyl-phosphate reductase: Acfer_0785.
4. N-Acetyl-L-glutamate 5-semialdehyde => N-Acetylornithine. N-Acetylornithine + 2-Oxoglutarate <=> N-Acetyl-L-glutamate 5-semialdehyde + L-Glutamate (R02283, EC 2.6.1.11). Catalysed by acetylornithine/N-succinyldiaminopimelate aminotransferase: Acfer_0596.
5. N-Acetylornithine => L-Ornithine. Reaction R00669 or R02282. No gene is listed for this step.

Isoleucine biosynthesis, pyruvate => 2-oxobutanoate (module M00535, partly present)
1. Pyruvate => (R)-2-Methylmalate. Reaction R07399. No gene is listed for this step.
2. (R)-2-Methylmalate => 2-Methylmaleate. (R)-2-Methylmalate <=> 2-Methylmaleate + H2O (R03896, EC 4.2.1.35). Catalysed by 3-isopropylmalate/(R)-2-methylmalate dehydratase large subunit: Acfer_0152; 3-isopropylmalate/(R)-2-methylmalate dehydratase small subunit: Acfer_0153.
3. 2-Methylmaleate => D-erythro-3-Methylmalate. 2-Methylmaleate + H2O <=> D-erythro-3-Methylmalate (R03898, EC 4.2.1.35). Catalysed by 3-isopropylmalate/(R)-2-methylmalate dehydratase large subunit: Acfer_0152; 3-isopropylmalate/(R)-2-methylmalate dehydratase small subunit: Acfer_0153.
4. D-erythro-3-Methylmalate => 2-Oxobutanoate. 2-Oxobutanoate + CO2 + NADH + H+ <=> D-erythro-3-Methylmalate + NAD+ (R00994, EC 1.1.1.85). Catalysed by 3-isopropylmalate dehydrogenase: Acfer_0154.

Further reactions
* L-Aspartate => 4-Phospho-L-aspartate. ATP + L-Aspartate <=> ADP + 4-Phospho-L-aspartate (R00480, EC 2.7.2.4). Catalysed by aspartate kinase: Acfer_1194.
* 4-Phospho-L-aspartate => L-Aspartate 4-semialdehyde. L-Aspartate 4-semialdehyde + Orthophosphate + NADP+ <=> 4-Phospho-L-aspartate + NADPH + H+ (R02291, EC 1.2.1.11). Catalysed by aspartate-semialdehyde dehydrogenase: Acfer_1195.
* Links 2-Oxoglutarate + L-Phenylalanine and L-Glutamate + Phenylpyruvate. L-Phenylalanine + 2-Oxoglutarate <=> Phenylpyruvate + L-Glutamate (R00694, EC 2.6.1.1). Catalysed by aspartate aminotransferase: Acfer_0482; aspartate aminotransferase: Acfer_0715.
* Links 2-Oxoglutarate + L-Tyrosine and L-Glutamate + 3-(4-Hydroxyphenyl)pyruvate. L-Tyrosine + 2-Oxoglutarate <=> 3-(4-Hydroxyphenyl)pyruvate + L-Glutamate (R00734, EC 2.6.1.1). Catalysed by aspartate aminotransferase: Acfer_0482; aspartate aminotransferase: Acfer_0715.
* 2-Oxoglutarate => Succinyl-CoA. 2 Reduced ferredoxin + Succinyl-CoA + CO2 + 2 H+ <=> 2 Oxidized ferredoxin + 2-Oxoglutarate + CoA (R01197, EC 1.2.7.11, 1.2.7.3). Catalysed by 2-oxoglutarate/2-oxoacid ferredoxin oxidoreductase subunit alpha: Acfer_0075; 2-oxoglutarate/2-oxoacid ferredoxin oxidoreductase subunit beta: Acfer_0076; 2-oxoglutarate ferredoxin oxidoreductase subunit delta: Acfer_0074; 2-oxoglutarate ferredoxin oxidoreductase subunit gamma: Acfer_0077.
* 2-Oxoadipate <=> L-2-Aminoadipate. L-2-Aminoadipate + 2-Oxoglutarate <=> 2-Oxoadipate + L-Glutamate (R01939, EC 2.6.1.39). Catalysed by 2-aminoadipate transaminase: Acfer_0442.
* Pyruvate => Acetyl-CoA. 2 Reduced ferredoxin + Acetyl-CoA + CO2 + 2 H+ <=> 2 Oxidized ferredoxin + Pyruvate + CoA (R01196, EC 1.2.7.1, 1.2.7.11). Catalysed by 2-oxoglutarate/2-oxoacid ferredoxin oxidoreductase subunit alpha: Acfer_0075; 2-oxoglutarate/2-oxoacid ferredoxin oxidoreductase subunit beta: Acfer_0076; pyruvate-ferredoxin/flavodoxin oxidoreductase: Acfer_0489.
* Pyruvate => Acetyl-CoA. Pyruvate + CoA + Oxidized flavodoxin <=> Acetyl-CoA + CO2 + Reduced flavodoxin (R10866, EC 1.2.8.1). Catalysed by pyruvate-ferredoxin/flavodoxin oxidoreductase: Acfer_0489.
* 2-Oxobutanoate <=> (S)-2-Aminobutanoate. (S)-2-Aminobutanoate + 2-Oxoglutarate <=> 2-Oxobutanoate + L-Glutamate (R10991, EC 2.6.1.42). Catalysed by branched-chain amino acid aminotransferase: Acfer_1385.
* Oxaloacetate <=> L-Aspartate. L-Aspartate + 2-Oxoglutarate <=> Oxaloacetate + L-Glutamate (R00355, EC 2.6.1.1). Catalysed by aspartate aminotransferase: Acfer_0482; aspartate aminotransferase: Acfer_0715.
* alpha-Isopropylmalate => (2R,3S)-3-Isopropylmalate. (2R,3S)-3-Isopropylmalate <=> alpha-Isopropylmalate (R10170, EC 4.2.1.33). Catalysed by 3-isopropylmalate/(R)-2-methylmalate dehydratase large subunit: Acfer_0152; 3-isopropylmalate/(R)-2-methylmalate dehydratase small subunit: Acfer_0153.
* (2R,3S)-3-Isopropylmalate => 4-Methyl-2-oxopentanoate. (2R,3S)-3-Isopropylmalate + NAD+ <=> 4-Methyl-2-oxopentanoate + CO2 + NADH + H+ (R10052, EC 1.1.1.85). Catalysed by 3-isopropylmalate dehydrogenase: Acfer_0154.
* 4-Methyl-2-oxopentanoate <=> L-Leucine. L-Leucine + 2-Oxoglutarate <=> 4-Methyl-2-oxopentanoate + L-Glutamate (R01090, EC 2.6.1.42). Catalysed by branched-chain amino acid aminotransferase: Acfer_1385.
* L-Alanine <=> Pyruvate. L-Alanine + Glyoxylate <=> Pyruvate + Glycine (R00369, EC 2.6.1.-). Catalysed by 2-aminoadipate transaminase: Acfer_0442.
* 2-(2'-Methylthio)ethylmalic acid <=> 3-(2'-Methylthio)ethylmalic acid (R08620, EC 4.2.1.170). Catalysed by 3-isopropylmalate/(R)-2-methylmalate dehydratase large subunit: Acfer_0152.
* Links 2-Oxo-5-methylthiopentanoic acid and Homomethionine. 2-Oxo-5-methylthiopentanoic acid + L-Amino acid <=> Homomethionine + 2-Oxo acid (R08622, EC 2.6.1.-). Catalysed by branched-chain amino acid aminotransferase: Acfer_1385.
* 2-(3'-Methylthio)propylmalic acid <=> 3-(3'-Methylthio)propylmalic acid (R08624, EC 4.2.1.170). Catalysed by 3-isopropylmalate/(R)-2-methylmalate dehydratase large subunit: Acfer_0152.
* Links 2-Oxo-6-methylthiohexanoic acid and Dihomomethionine. 2-Oxo-6-methylthiohexanoic acid + L-Amino acid <=> Dihomomethionine + 2-Oxo acid (R08626, EC 2.6.1.-). Catalysed by branched-chain amino acid aminotransferase: Acfer_1385.
* 2-(4'-Methylthio)butylmalic acid <=> 3-(4'-Methylthio)butylmalic acid (R08628, EC 4.2.1.170). Catalysed by 3-isopropylmalate/(R)-2-methylmalate dehydratase large subunit: Acfer_0152.
* 2-(5'-Methylthio)pentylmalic acid <=> 3-(5'-Methylthio)pentylmalic acid (R08634, EC 4.2.1.170). Catalysed by 3-isopropylmalate/(R)-2-methylmalate dehydratase large subunit: Acfer_0152.
* 2-(6'-Methylthio)hexylmalic acid <=> 3-(6'-Methylthio)hexylmalic acid (R08641, EC 4.2.1.170). Catalysed by 3-isopropylmalate/(R)-2-methylmalate dehydratase large subunit: Acfer_0152.
* 2-(7'-Methylthio)heptylmalic acid <=> 3-(7'-Methylthio)heptylmalic acid (R08645, EC 4.2.1.170). Catalysed by 3-isopropylmalate/(R)-2-methylmalate dehydratase large subunit: Acfer_0152.

Modules complete in this genome
* Valine/isoleucine biosynthesis, pyruvate => valine / 2-oxobutanoate => isoleucine (M00019)
* Leucine biosynthesis, 2-oxoisovalerate => 2-oxoisocaproate (M00432)
* Pyruvate oxidation, pyruvate => acetyl-CoA (M00307)
